filtered-Reactions.tbl (DriesClose/Validation-PaRMMoSaHN): 2-deoxy-D-ribose degradation II
Organism: an organism or community that the file does not name
3 reactions and 3 genes.

1. Acetyl-CoA:acetyl-CoA C-acetyltransferase, EC 2.3.1.16, 2.3.1.9
   2 Acetyl-CoA <=> CoA + Acetoacetyl-CoA  (cytosol)
   Genes: EABAIN_08110 or EABAIN_09725

2. butanoyl-CoA:acetyl-CoA C-butanoyltransferase, EC 2.3.1.9, 2.3.1.16
   Acetyl-CoA + Butyryl-CoA <=> CoA + 3-Oxohexanoyl-CoA  (cytosol)
   Genes: EABAIN_08110 or EABAIN_09725

3. ATP:(R)-glycerate 2-phosphotransferase, EC 2.7.1.31
   ATP + Glycerate => H+ + ADP + 2-Phospho-D-glycerate  (cytosol)
   Genes: EABAIN_04605

Genes: EABAIN_08110, EABAIN_09725, EABAIN_04605